AGORA2 Achromobacter xylosoxidans NBRC 15126: Naphthalene degradation
Organism: Achromobacter xylosoxidans NBRC 15126
3 reactions and 1 gene.

1. salicylate,NADH:oxygen oxidoreductase (HSNOOX), EC 1.14.13.1
   4-Hydroxymethylsalicylate + 2 H+ + NADH + O2 => 4-Hydroxymethylcatechol + CO2 + H2O + NAD+  (cytosol)
   Genes: g.208127.CDS.3313

2. salicylate,NADH:oxygen oxidoreductase (MCREAOOX), EC 1.14.13.1
   2 H+ + m-Cresotic acid + NADH + O2 => 4-Methylcatechol + CO2 + H2O + NAD+  (cytosol)
   Genes: g.208127.CDS.3313

3. salicylate,NADH:oxygen oxidoreductase (SNOOX), EC 1.14.13.1
   3-Methylsalicylate + 2 H+ + NADH + O2 => 3-Methylcatechol + CO2 + H2O + NAD+  (cytosol)
   Genes: g.208127.CDS.3313